One subsystem of AGORA2 Salmonella enterica subsp enterica serovar Hadar str RI 05P066, a genome-scale metabolic model of Salmonella enterica subsp enterica serovar Hadar str RI 05P066, version 2.01: 4 reactions and 2 genes.

1. Coniferyl aldehyde:NADP oxidoreductase
   Coniferaldehyde + H2O + NADP+ <=> Ferulate + 2 H+ + NADPH  (cytosol)
   Genes: WP_000173208.1 or SEH_RS09615

2. Coniferyl aldehyde:NAD oxidoreductase
   Coniferaldehyde + H2O + NAD+ <=> Ferulate + 2 H+ + NADH  (cytosol)
   Genes: SEH_RS09615 or WP_000173208.1

3. sinapoyl aldehyde:NADP oxidoreductase
   H2O + NADP+ + Sinapaldehyde <=> 2 H+ + NADPH + Sinapate  (cytosol)
   Genes: SEH_RS09615 or WP_000173208.1

4. sinapoyl aldehyde:NAD oxidoreductase
   H2O + NAD+ + Sinapaldehyde <=> 2 H+ + NADH + Sinapate  (cytosol)
   Genes: SEH_RS09615 or WP_000173208.1

Subsystem: Phenylpropanoid biosynthesis